Lactobacillus plantarum strain RI-505 (Tjmoutinho/Lactobacillus): Glyoxylate and dicarboxylate metabolism
Organism: Lactiplantibacillus plantarum
7 reactions and 6 genes.
The model file names no subsystems; reactions are grouped by the subsystem or pathway that their identifiers have in BiGG, VMH, KEGG or MetaCyc, so a group may be only a fragment of its pathway.

1. (R)-Glycerate:NAD+ oxidoreductase, EC 1.1.1.60
   NAD + Glycerate ⇌ NADH + H+ + Tartronate semialdehyde  (cytosol)
   Genes: 1590_._381_._peg_._234 or 1590_._381_._peg_._234

2. (R)-Glycerate:NADP+ oxidoreductase, EC 1.1.1.60
   NADP + Glycerate ⇌ NADPH + H+ + Tartronate semialdehyde  (cytosol)
   Genes: 1590_._381_._peg_._234 or 1590_._381_._peg_._234

3. (R,R)-tartrate hydro-lyase (oxaloacetate-forming), EC 4.2.1.32
   Tartrate → H2O + Oxaloacetate  (cytosol)
   Genes: 1590_._381_._peg_._268 or 1590_._381_._peg_._267

4. Glycolate:NADP+ oxidoreductase, EC 1.1.1.26, 1.1.1.79
   NADP + Glycolate ⇌ NADPH + Glyoxalate + H+  (cytosol)
   Genes: 1590_._381_._peg_._1916 and 1590_._381_._peg_._1916

5. Glycolate:NAD+ oxidoreductase, EC 1.1.1.26, 1.1.1.29, 1.1.99.14
   NAD + Glycolate ⇌ NADH + Glyoxalate + H+  (cytosol)
   Genes: (1590_._381_._peg_._1916 and 1590_._381_._peg_._1916) or 1590_._381_._peg_._1916

6. glycine synthase, EC 1.4.4.2, 1.8.1.4, 2.1.2.10
   NAD + Glycine + Tetrahydrofolate ⇌ NADH + CO2 + NH3 + 5-10-Methylenetetrahydrofolate  (cytosol)
   Genes: 1590_._381_._peg_._2149

7. hydroxypyruvate carboxy-lyase (glycolaldehyde-forming), EC 4.1.1.40
   H+ + Hydroxypyruvate ⇌ CO2 + Glycolaldehyde  (cytosol)
   Genes: 1590_._381_._peg_._2339

Genes: 1590_._381_._peg_._234, 1590_._381_._peg_._268, 1590_._381_._peg_._267, 1590_._381_._peg_._1916, 1590_._381_._peg_._2149, 1590_._381_._peg_._2339